eciML1515_PRESTO (HanhanXioyoge/ECOMAP): Transport (part 1 of 4)
Organism: Escherichia coli str. K-12 substr. MG1655
522 reactions and 180 genes.
The model file names no subsystems; reactions are grouped by the subsystem or pathway that their identifiers have in BiGG, VMH, KEGG or MetaCyc, so a group may be only a fragment of its pathway.

- 3 UMP [periplasm] + H2O [periplasm] + 1.78869 prot_P08331 [cytosol] → Phosphate [periplasm] + Uridine [periplasm]. 3'-nucleotidase (UMP) (periplasm) (EC 3.1.3.6), encoded by cpdB.
- H+ [periplasm] + Uridine [periplasm] + 0.495609 prot_P0AFF4 [cytosol] → H+ [cytosol] + Uridine [cytosol]. Uridine transport in via proton symport (periplasm), encoded by nupG.
- H+ [periplasm] + Uridine [periplasm] + 0.464487 prot_P0AFF2 [cytosol] → H+ [cytosol] + Uridine [cytosol]. Uridine transport in via proton symport (periplasm), encoded by nupC.
- 3 UMP [periplasm] + H2O [periplasm] + 1.24846 prot_P00634 [cytosol] → Phosphate [periplasm] + Uridine [periplasm]. 3'-nucleotidase (UMP) (periplasm) (EC 3.1.3.6), encoded by phoA.
- 3 CMP [periplasm] + H2O [periplasm] + 1.78869 prot_P08331 [cytosol] → Cytidine [periplasm] + Phosphate [periplasm]. 3'-nucleotidase (CMP) (periplasm) (EC 3.1.3.6), encoded by cpdB.
- Cytidine [periplasm] + H+ [periplasm] + 0.464487 prot_P0AFF2 [cytosol] → Cytidine [cytosol] + H+ [cytosol]. Cytidine transport in via proton symport (periplasm), encoded by nupC.
- Cytidine [periplasm] + H+ [periplasm] + 0.495609 prot_P0AFF4 [cytosol] → Cytidine [cytosol] + H+ [cytosol]. Cytidine transport in via proton symport (periplasm), encoded by nupG.
- 3 CMP [periplasm] + H2O [periplasm] + 1.24846 prot_P00634 [cytosol] → Cytidine [periplasm] + Phosphate [periplasm]. 3'-nucleotidase (CMP) (periplasm) (EC 3.1.3.6), encoded by phoA.
- 3 CMP [periplasm] + H2O [periplasm] + 1.24846 prot_P00634 [cytosol] → Cytidine [periplasm] + Phosphate [periplasm]. 3'-nucleotidase (CMP) (periplasm) (EC 3.1.3.6), encoded by phoA.
- 3 AMP [periplasm] + H2O [periplasm] + 1.78869 prot_P08331 [cytosol] → Adenosine [periplasm] + Phosphate [periplasm]. 3'-nucleotidase (AMP) (periplasm) (EC 3.1.3.6), encoded by cpdB.
- Adenosine [periplasm] + H+ [periplasm] + 0.495609 prot_P0AFF4 [cytosol] → Adenosine [cytosol] + H+ [cytosol]. Adenosine transport in via proton symport (periplasm), encoded by nupG.
- Adenosine [periplasm] + H+ [periplasm] + 0.464487 prot_P0AFF2 [cytosol] → Adenosine [cytosol] + H+ [cytosol]. Adenosine transport in via proton symport (periplasm), encoded by nupC.
- 3 AMP [periplasm] + H2O [periplasm] + 1.24846 prot_P00634 [cytosol] → Adenosine [periplasm] + Phosphate [periplasm]. 3'-nucleotidase (AMP) (periplasm) (EC 3.1.3.6), encoded by phoA.
- Guanosine 3 phosphate [periplasm] + H2O [periplasm] + 1.78869 prot_P08331 [cytosol] → Guanosine [periplasm] + Phosphate [periplasm]. 3'-nucleotidase (GMP) (periplasm) (EC 3.1.3.6), encoded by cpdB.
- Guanosine 3 phosphate [periplasm] + H2O [periplasm] + 1.24846 prot_P00634 [cytosol] → Guanosine [periplasm] + Phosphate [periplasm]. 3'-nucleotidase (GMP) (periplasm) (EC 3.1.3.6), encoded by phoA.
- N-Acetyl-D-glucosamine [periplasm] + Phosphoenolpyruvate [cytosol] + 0.0658571 prot_P69786 [cytosol] + 0.0118506 prot_P0AA04 [cytosol] + 0.0826017 prot_P08839 [cytosol] + 0.023718 prot_P69783 [cytosol] → N-Acetyl-D-glucosamine 6-phosphate [cytosol] + Pyruvate [cytosol]. N-Acetyl-D-glucosamine transport via PEP:Pyr PTS  (periplasm), encoded by ptsI and crr and ptsH and ptsG.
- N-Acetyl-D-glucosamine [periplasm] + Phosphoenolpyruvate [cytosol] + 0.08882 prot_P09323 [cytosol] + 0.0118506 prot_P0AA04 [cytosol] + 0.0826017 prot_P08839 [cytosol] → N-Acetyl-D-glucosamine 6-phosphate [cytosol] + Pyruvate [cytosol]. N-Acetyl-D-glucosamine transport via PEP:Pyr PTS  (periplasm), encoded by ptsH and ptsI and nagE.
- O-Acetyl-L-serine [cytosol] + 0.227009 prot_P38101 [cytosol] → O-Acetyl-L-serine [periplasm]. O-Acetyl-L-serine export via facilitated transport, encoded by eamB.
- O-Acetyl-L-serine [cytosol] + 0.345342 prot_P31125 [cytosol] → O-Acetyl-L-serine [periplasm]. O-Acetyl-L-serine export via facilitated transport, encoded by eamA.
- L-Alanine [periplasm] + H+ [periplasm] + 0.551923 prot_P0AAE0 [cytosol] → L-Alanine [cytosol] + H+ [cytosol]. L-alanine transport in via proton symport (periplasm), encoded by cycA.
- L-Alanine [periplasm] + H+ [periplasm] + 0.566827 prot_P39276 [cytosol] → L-Alanine [cytosol] + H+ [cytosol]. L-alanine transport in via proton symport (periplasm), encoded by dtpC.
- Arbutin [periplasm] + Phosphoenolpyruvate [cytosol] + 0.0118506 prot_P0AA04 [cytosol] + 0.0826017 prot_P08839 [cytosol] + 0.0863977 prot_P08722 [cytosol] → Arbutin 6-phosphate [cytosol] + Pyruvate [cytosol]. Arbutin transport via PEP:Pyr PTS (periplasm), encoded by bglF and ptsI and ptsH.
- Arbutin [periplasm] + Phosphoenolpyruvate [cytosol] + 0.0118506 prot_P0AA04 [cytosol] + 0.0826017 prot_P08839 [cytosol] + 0.0663106 prot_P24241 [cytosol] → Arbutin 6-phosphate [cytosol] + Pyruvate [cytosol]. Arbutin transport via PEP:Pyr PTS (periplasm), encoded by ascF and ptsI and ptsH.
- Cadmium [cytosol] + H+ [periplasm] + 0.351784 prot_P69380 [cytosol] → Cadmium [periplasm] + H+ [cytosol]. Cadmium (Cd+2) transport out via proton antiport (periplasm), encoded by fieF.
- Cadmium [cytosol] + H+ [periplasm] + 0.370491 prot_P75757 [cytosol] → Cadmium [periplasm] + H+ [cytosol]. Cadmium (Cd+2) transport out via proton antiport (periplasm), encoded by zitB.
- Cellobiose [extracellular space] + Phosphoenolpyruvate [cytosol] + 0.0118506 prot_P0AA04 [cytosol] + 0.0826017 prot_P08839 [cytosol] + 0.0663106 prot_P24241 [cytosol] → 6-Phospho-beta-D-glucosyl-(1,4)-D-glucose [cytosol] + Pyruvate [cytosol]. Cellobiose transport via PEPPyr PTS, encoded by ascF and ptsI and ptsH.
- Choline [periplasm] + H+ [periplasm] + 0.810278 prot_P0ABC9 [cytosol] → Choline [cytosol] + H+ [cytosol]. Choline transport via proton symport (periplasm), encoded by betT.
- Choline [periplasm] + H+ [periplasm] + 0.564968 prot_P0ABD1 [cytosol] → Choline [cytosol] + H+ [cytosol]. Choline transport via proton symport (periplasm), encoded by yeaV.
- Chloramphenicol [periplasm] + H+ [periplasm] + 2.70494 prot_P0AE06 [cytosol] + 3.6233 prot_P24177 [cytosol] + 1.72247 prot_P02930 [cytosol] → Chloramphenicol [extracellular space] + H+ [cytosol]. Chloramphenicol transport via TolC system, encoded by acrA and tolC and acrD.
- Chloramphenicol [periplasm] + H+ [periplasm] + 3.64019 prot_P31224 [cytosol] + 2.70494 prot_P0AE06 [cytosol] + 1.72247 prot_P02930 [cytosol] → Chloramphenicol [extracellular space] + H+ [cytosol]. Chloramphenicol transport via TolC system, encoded by acrA and tolC and acrB.
- Cu+ [cytosol] + 0.159797 prot_P0A742 [cytosol] → Cu+ [periplasm]. Copper transport out via permease (no H+), encoded by mscL.
- Cu+ [cytosol] + 1.35913 prot_P77338 [cytosol] → Cu+ [periplasm]. Copper transport out via permease (no H+), encoded by mscK.
- Cu+ [cytosol] + 0.414049 prot_P0AEB5 [cytosol] → Cu+ [periplasm]. Copper transport out via permease (no H+), encoded by ynaI.
- Cu+ [cytosol] + 0.497895 prot_P0AAT4 [cytosol] → Cu+ [periplasm]. Copper transport out via permease (no H+), encoded by ybdG.
- Cu+ [cytosol] + 1.32444 prot_P39285 [cytosol] → Cu+ [periplasm]. Copper transport out via permease (no H+), encoded by mscM.
- Cu+ [cytosol] + 0.330085 prot_P0C0S1 [cytosol] → Cu+ [periplasm]. Copper transport out via permease (no H+), encoded by mscS.
- Cu+ [cytosol] + 0.875043 prot_P75783 [cytosol] → Cu+ [periplasm]. Copper transport out via permease (no H+), encoded by ybiO.
- L-Cysteine [cytosol] + 0.227009 prot_P38101 [cytosol] → L-Cysteine [periplasm]. L-cysteine export via facilitated transport, encoded by eamB.
- L-Cysteine [cytosol] + 0.345342 prot_P31125 [cytosol] → L-Cysteine [periplasm]. L-cysteine export via facilitated transport, encoded by eamA.
- 2 H+ [cytosol] + 0.5 O2 [cytosol] + Ubiquinol-8 [cytosol] + 3.91768 prot_P26459 [cytosol] + 2.86954 prot_P26458 [cytosol] → H2O [cytosol] + 2 H+ [periplasm] + Ubiquinone-8 [cytosol]. Cytochrome oxidase bd (ubiquinol-8: 2 protons) (periplasm), encoded by appC and appB.
- Doxorubicin [periplasm] + H+ [periplasm] + 3.64019 prot_P31224 [cytosol] + 2.70494 prot_P0AE06 [cytosol] + 1.72247 prot_P02930 [cytosol] → Doxorubicin [extracellular space] + H+ [cytosol]. Doxorubicin transport via TolC system, encoded by acrA and tolC and acrB.
- Doxorubicin [periplasm] + H+ [periplasm] + 2.70494 prot_P0AE06 [cytosol] + 3.6233 prot_P24177 [cytosol] + 1.72247 prot_P02930 [cytosol] → Doxorubicin [extracellular space] + H+ [cytosol]. Doxorubicin transport via TolC system, encoded by acrA and tolC and acrD.
- Periplasmic protein disulfide isomerase I (reduced) [periplasm] + Ubiquinone-8 [cytosol] + 0.61249 prot_P0A6M2 [cytosol] + 0.702591 prot_P0AEG4 [cytosol] → Periplasmic protein disulfide isomerase I (oxidized) [periplasm] + Ubiquinol-8 [cytosol]. DsbA protein reoxidation reaction (aerobic), encoded by dsbB and dsbA.
- Protein disulfide isomerase II (oxidized) [periplasm] + 2 Reduced glutathione [periplasm] + 0.246405 prot_P0AEG6 [cytosol] → Protein disulfide isomerase II (reduced) [periplasm] + Oxidized glutathione [periplasm]. DsbC:glutathione thiotransferase, encoded by dsbC.
- Periplasmic disulfide isomerase/thiol-disulphide oxidase (oxidized) [periplasm] + 2 Reduced glutathione [periplasm] + 0.207133 prot_P77202 [cytosol] → Periplasmic disulfide isomerase/thiol-disulphide oxidase (reduced) [periplasm] + Oxidized glutathione [periplasm]. DsbG:glutathione thiotransferase, encoded by dsbG.
- Flavin adenine dinucleotide oxidized [periplasm] + 0.415833 prot_P02932 [cytosol] → Flavin adenine dinucleotide oxidized [extracellular space]. FAD transport, outer membrane, encoded by phoE.
- Flavin adenine dinucleotide oxidized [periplasm] + 0.431282 prot_P06996 [cytosol] → Flavin adenine dinucleotide oxidized [extracellular space]. FAD transport, outer membrane, encoded by ompC.
- Flavin adenine dinucleotide oxidized [periplasm] + 0.440385 prot_P77747 [cytosol] → Flavin adenine dinucleotide oxidized [extracellular space]. FAD transport, outer membrane, encoded by ompN.
- Flavin adenine dinucleotide oxidized [periplasm] + 0.420224 prot_P02931 [cytosol] → Flavin adenine dinucleotide oxidized [extracellular space]. FAD transport, outer membrane, encoded by ompF.
- Flavin adenine dinucleotide oxidized [extracellular space] + 0.415833 prot_P02932 [cytosol] → Flavin adenine dinucleotide oxidized [periplasm]. FAD transport, outer membrane (reversible), encoded by phoE.
- Flavin adenine dinucleotide oxidized [extracellular space] + 0.431282 prot_P06996 [cytosol] → Flavin adenine dinucleotide oxidized [periplasm]. FAD transport, outer membrane (reversible), encoded by ompC.
- Flavin adenine dinucleotide oxidized [extracellular space] + 0.440385 prot_P77747 [cytosol] → Flavin adenine dinucleotide oxidized [periplasm]. FAD transport, outer membrane (reversible), encoded by ompN.
- Flavin adenine dinucleotide oxidized [extracellular space] + 0.420224 prot_P02931 [cytosol] → Flavin adenine dinucleotide oxidized [periplasm]. FAD transport, outer membrane (reversible), encoded by ompF.
- Ferric 2,3-dihydroxybenzoylserine [extracellular space] + H+ [periplasm] + 0.875641 prot_P75780 [cytosol] + 0.278782 prot_P02929 [cytosol] + 0.995321 prot_P0ABV2 [cytosol] + 0.842532 prot_P0ABU7 [cytosol] → Ferric 2,3-dihydroxybenzoylserine [periplasm] + H+ [cytosol]. Ferric 2,3-dihydroxybenzoylserine transport via ton system (extracellular), encoded by tonB and exbD and exbB and fiu.
- Ferric 2,3-dihydroxybenzoylserine [extracellular space] + H+ [periplasm] + 0.278782 prot_P02929 [cytosol] + 0.789487 prot_P17315 [cytosol] + 0.49766 prot_P0ABV2 [cytosol] + 1.68506 prot_P0ABU7 [cytosol] → Ferric 2,3-dihydroxybenzoylserine [periplasm] + H+ [cytosol]. Ferric 2,3-dihydroxybenzoylserine transport via ton system (extracellular), encoded by tonB and exbD and exbB and cirA.
- 4 Fe2+ [periplasm] + 4 H+ [periplasm] + O2 [periplasm] + 0.994304 prot_P36649 [cytosol] → 4 Iron (Fe3+) [periplasm] + 2 H2O [periplasm]. Ferroxidase (EC 1.16.3.1), encoded by cueO.
- 4 Fe2+ [periplasm] + 4 H+ [periplasm] + O2 [periplasm] + 0.325158 prot_P0ABD3 [cytosol] → 4 Iron (Fe3+) [periplasm] + 2 H2O [periplasm]. Ferroxidase (EC 1.16.3.1), encoded by bfr.
- Formate [periplasm] + H+ [periplasm] + 0.3311 prot_P0AC23 [cytosol] → Formate [cytosol] + H+ [cytosol]. Formate transport via proton symport (uptake only, periplasm), encoded by focA.
- Formate [periplasm] + H+ [periplasm] + 0.326549 prot_P77733 [cytosol] → Formate [cytosol] + H+ [cytosol]. Formate transport via proton symport (uptake only, periplasm), encoded by focB.
- Fusidic acid [periplasm] + H+ [periplasm] + 3.64019 prot_P31224 [cytosol] + 2.70494 prot_P0AE06 [cytosol] + 1.72247 prot_P02930 [cytosol] → Fusidic acid [extracellular space] + H+ [cytosol]. Fusidic acid transport via TolC system, encoded by acrA and tolC and acrB.
- Fusidic acid [periplasm] + H+ [periplasm] + 2.70494 prot_P0AE06 [cytosol] + 3.6233 prot_P24177 [cytosol] + 1.72247 prot_P02930 [cytosol] → Fusidic acid [extracellular space] + H+ [cytosol]. Fusidic acid transport via TolC system, encoded by acrA and tolC and acrD.
- D-Glucose 1-phosphate [periplasm] + H2O [periplasm] + 0.108459 prot_P19926 [cytosol] → D-Glucose [periplasm] + Phosphate [periplasm]. Glucose-1-phosphatase (EC 3.1.3.10), encoded by agp.
- D-Glucose [periplasm] + H2O [periplasm] + Ubiquinone-8 [cytosol] + 0.00624259 prot_P15877 [cytosol] → D-Gluconate [periplasm] + H+ [periplasm] + Ubiquinol-8 [cytosol]. Glucose dehydrogenase (ubiquinone-8 as acceptor) (periplasm), encoded by gcd.
- D-Gluconate [periplasm] + H+ [periplasm] + 0.503611 prot_P0AC94 [cytosol] → D-Gluconate [cytosol] + H+ [cytosol]. D-gluconate transport via proton symport, reversible (periplasm), encoded by gntP.
- D-Gluconate [cytosol] + H+ [cytosol] + 0.503611 prot_P0AC94 [cytosol] → D-Gluconate [periplasm] + H+ [periplasm]. D-gluconate transport via proton symport, reversible (periplasm) (reversible), encoded by gntP.
- D-Gluconate [periplasm] + H+ [periplasm] + 0.495897 prot_P0AC96 [cytosol] → D-Gluconate [cytosol] + H+ [cytosol]. D-gluconate transport via proton symport, reversible (periplasm), encoded by gntU.
- D-Gluconate [cytosol] + H+ [cytosol] + 0.495897 prot_P0AC96 [cytosol] → D-Gluconate [periplasm] + H+ [periplasm]. D-gluconate transport via proton symport, reversible (periplasm) (reversible), encoded by gntU.
- D-Gluconate [periplasm] + H+ [periplasm] + 0.229102 prot_P39835 [cytosol] → D-Gluconate [cytosol] + H+ [cytosol]. D-gluconate transport via proton symport, reversible (periplasm), encoded by gntT.
- D-Gluconate [cytosol] + H+ [cytosol] + 0.4911 prot_P39835 [cytosol] → D-Gluconate [periplasm] + H+ [periplasm]. D-gluconate transport via proton symport, reversible (periplasm) (reversible), encoded by gntT.
- D-Gluconate [periplasm] + H+ [periplasm] + 0.491891 prot_P39344 [cytosol] → D-Gluconate [cytosol] + H+ [cytosol]. D-gluconate transport via proton symport, reversible (periplasm), encoded by idnT.
- D-Gluconate [cytosol] + H+ [cytosol] + 0.491891 prot_P39344 [cytosol] → D-Gluconate [periplasm] + H+ [periplasm]. D-gluconate transport via proton symport, reversible (periplasm) (reversible), encoded by idnT.
- D-Glucose [periplasm] + H2O [periplasm] + Ubiquinone-8 [cytosol] + 0.0753146 prot_P75804 [cytosol] → D-Gluconate [periplasm] + H+ [periplasm] + Ubiquinol-8 [cytosol]. Glucose dehydrogenase (ubiquinone-8 as acceptor) (periplasm), encoded by yliI.
- D-Glucose [periplasm] + Phosphoenolpyruvate [cytosol] + 0.0735893 prot_P19642 [cytosol] + 0.0118506 prot_P0AA04 [cytosol] + 0.0826017 prot_P08839 [cytosol] + 0.023718 prot_P69783 [cytosol] → D-Glucose 6-phosphate [cytosol] + Pyruvate [cytosol]. D-glucose transport via PEP:Pyr PTS (periplasm), encoded by malX and ptsH and crr and ptsI.
- D-Glucose [periplasm] + Phosphoenolpyruvate [cytosol] + 0.0658571 prot_P69786 [cytosol] + 0.0118506 prot_P0AA04 [cytosol] + 0.0826017 prot_P08839 [cytosol] + 0.023718 prot_P69783 [cytosol] → D-Glucose 6-phosphate [cytosol] + Pyruvate [cytosol]. D-glucose transport via PEP:Pyr PTS (periplasm), encoded by ptsG and ptsI and ptsH and crr.
- D-Glucose 1-phosphate [periplasm] + H2O [periplasm] + 0.117377 prot_P00634 [cytosol] → D-Glucose [periplasm] + Phosphate [periplasm]. Glucose-1-phosphatase (EC 3.1.3.10), encoded by phoA.
- Glycerol 2-phosphate [periplasm] + H2O [periplasm] + 0.790691 prot_P0AE22 [cytosol] → Glycerol [periplasm] + Phosphate [periplasm]. Glycerol 2-phosphate phosphatase (periplasmic) (EC 3.1.3.19), encoded by aphA.
- Cardiolipin (tetradodecanoyl, n-C12:0) [periplasm] + Glycerol [periplasm] + 0.709625 prot_P0AA84 [cytosol] → 2 Phosphatidylglycerol (didodecanoyl, n-C12:0) [periplasm]. Cardiolipin synthase (periplasmic, n-C12:0) (reversible), encoded by clsB.
- 2 Phosphatidylglycerol (didodecanoyl, n-C12:0) [periplasm] + 1.26261 prot_P0AA84 [cytosol] → Cardiolipin (tetradodecanoyl, n-C12:0) [periplasm] + Glycerol [periplasm]. Cardiolipin synthase (periplasmic, n-C12:0), encoded by clsB.
- Cardiolipin (tetradodecanoyl, n-C12:0) [periplasm] + Glycerol [periplasm] + 0.383494 prot_P0A6H8 [cytosol] → 2 Phosphatidylglycerol (didodecanoyl, n-C12:0) [periplasm]. Cardiolipin synthase (periplasmic, n-C12:0) (reversible), encoded by clsA.
- 2 Phosphatidylglycerol (didodecanoyl, n-C12:0) [periplasm] + 1.22113 prot_P0A6H8 [cytosol] → Cardiolipin (tetradodecanoyl, n-C12:0) [periplasm] + Glycerol [periplasm]. Cardiolipin synthase (periplasmic, n-C12:0), encoded by clsA.
- Cardiolipin (tetratetradecanoyl, n-C14:0) [periplasm] + Glycerol [periplasm] + 0.383494 prot_P0A6H8 [cytosol] → 2 Phosphatidylglycerol (ditetradecanoyl, n-C14:0) [periplasm]. Cardiolipin synthase (periplasmic, n-C14:0) (reversible), encoded by clsA.
- 2 Phosphatidylglycerol (ditetradecanoyl, n-C14:0) [periplasm] + 5.4782 prot_P0A6H8 [cytosol] → Cardiolipin (tetratetradecanoyl, n-C14:0) [periplasm] + Glycerol [periplasm]. Cardiolipin synthase (periplasmic, n-C14:0), encoded by clsA.
- Cardiolipin (tetratetradecanoyl, n-C14:0) [periplasm] + Glycerol [periplasm] + 0.709625 prot_P0AA84 [cytosol] → 2 Phosphatidylglycerol (ditetradecanoyl, n-C14:0) [periplasm]. Cardiolipin synthase (periplasmic, n-C14:0) (reversible), encoded by clsB.
- 2 Phosphatidylglycerol (ditetradecanoyl, n-C14:0) [periplasm] + 6.17232 prot_P0AA84 [cytosol] → Cardiolipin (tetratetradecanoyl, n-C14:0) [periplasm] + Glycerol [periplasm]. Cardiolipin synthase (periplasmic, n-C14:0), encoded by clsB.
- Cardiolipin (tetratetradec-7-enoyl, n-C14:1) [periplasm] + Glycerol [periplasm] + 0.383494 prot_P0A6H8 [cytosol] → 2 Phosphatidylglycerol (ditetradec-7-enoyl, n-C14:1) [periplasm]. Cardiolipin synthase (periplasmic, n-C14:1) (reversible), encoded by clsA.
- 2 Phosphatidylglycerol (ditetradec-7-enoyl, n-C14:1) [periplasm] + 0.845548 prot_P0A6H8 [cytosol] → Cardiolipin (tetratetradec-7-enoyl, n-C14:1) [periplasm] + Glycerol [periplasm]. Cardiolipin synthase (periplasmic, n-C14:1), encoded by clsA.
- Cardiolipin (tetratetradec-7-enoyl, n-C14:1) [periplasm] + Glycerol [periplasm] + 0.709625 prot_P0AA84 [cytosol] → 2 Phosphatidylglycerol (ditetradec-7-enoyl, n-C14:1) [periplasm]. Cardiolipin synthase (periplasmic, n-C14:1) (reversible), encoded by clsB.
- 2 Phosphatidylglycerol (ditetradec-7-enoyl, n-C14:1) [periplasm] + 1.27435 prot_P0AA84 [cytosol] → Cardiolipin (tetratetradec-7-enoyl, n-C14:1) [periplasm] + Glycerol [periplasm]. Cardiolipin synthase (periplasmic, n-C14:1), encoded by clsB.
- Cardiolipin (tetrahexadecanoyl, n-C16:0) [periplasm] + Glycerol [periplasm] + 0.709625 prot_P0AA84 [cytosol] → 2 Phosphatidylglycerol (dihexadecanoyl, n-C16:0) [periplasm]. Cardiolipin synthase (periplasmic, n-C16:0) (reversible), encoded by clsB.
- 2 Phosphatidylglycerol (dihexadecanoyl, n-C16:0) [periplasm] + 6.84122 prot_P0AA84 [cytosol] → Cardiolipin (tetrahexadecanoyl, n-C16:0) [periplasm] + Glycerol [periplasm]. Cardiolipin synthase (periplasmic, n-C16:0), encoded by clsB.
- Cardiolipin (tetrahexadecanoyl, n-C16:0) [periplasm] + Glycerol [periplasm] + 0.383494 prot_P0A6H8 [cytosol] → 2 Phosphatidylglycerol (dihexadecanoyl, n-C16:0) [periplasm]. Cardiolipin synthase (periplasmic, n-C16:0) (reversible), encoded by clsA.
- 2 Phosphatidylglycerol (dihexadecanoyl, n-C16:0) [periplasm] + 6.36517 prot_P0A6H8 [cytosol] → Cardiolipin (tetrahexadecanoyl, n-C16:0) [periplasm] + Glycerol [periplasm]. Cardiolipin synthase (periplasmic, n-C16:0), encoded by clsA.
- Cardiolipin (tetrahexadec-9-enoyl, n-C16:1) [periplasm] + Glycerol [periplasm] + 0.383494 prot_P0A6H8 [cytosol] → 2 Phosphatidylglycerol (dihexadec-9-enoyl, n-C16:1) [periplasm]. Cardiolipin synthase (periplasmic, n-C16:1) (reversible), encoded by clsA.
- 2 Phosphatidylglycerol (dihexadec-9-enoyl, n-C16:1) [periplasm] + 11.4499 prot_P0A6H8 [cytosol] → Cardiolipin (tetrahexadec-9-enoyl, n-C16:1) [periplasm] + Glycerol [periplasm]. Cardiolipin synthase (periplasmic, n-C16:1), encoded by clsA.
- Cardiolipin (tetrahexadec-9-enoyl, n-C16:1) [periplasm] + Glycerol [periplasm] + 0.709625 prot_P0AA84 [cytosol] → 2 Phosphatidylglycerol (dihexadec-9-enoyl, n-C16:1) [periplasm]. Cardiolipin synthase (periplasmic, n-C16:1) (reversible), encoded by clsB.
- 2 Phosphatidylglycerol (dihexadec-9-enoyl, n-C16:1) [periplasm] + 9.94862 prot_P0AA84 [cytosol] → Cardiolipin (tetrahexadec-9-enoyl, n-C16:1) [periplasm] + Glycerol [periplasm]. Cardiolipin synthase (periplasmic, n-C16:1), encoded by clsB.
- Cardiolipin (tetraoctadecanoyl, n-C18:0) [periplasm] + Glycerol [periplasm] + 0.383494 prot_P0A6H8 [cytosol] → 2 Phosphatidylglycerol (dioctadecanoyl, n-C18:0) [periplasm]. Cardiolipin synthase (periplasmic, n-C18:0) (reversible), encoded by clsA.
- 2 Phosphatidylglycerol (dioctadecanoyl, n-C18:0) [periplasm] + 11.4499 prot_P0A6H8 [cytosol] → Cardiolipin (tetraoctadecanoyl, n-C18:0) [periplasm] + Glycerol [periplasm]. Cardiolipin synthase (periplasmic, n-C18:0), encoded by clsA.
- Cardiolipin (tetraoctadecanoyl, n-C18:0) [periplasm] + Glycerol [periplasm] + 0.709625 prot_P0AA84 [cytosol] → 2 Phosphatidylglycerol (dioctadecanoyl, n-C18:0) [periplasm]. Cardiolipin synthase (periplasmic, n-C18:0) (reversible), encoded by clsB.
- 2 Phosphatidylglycerol (dioctadecanoyl, n-C18:0) [periplasm] + 9.94862 prot_P0AA84 [cytosol] → Cardiolipin (tetraoctadecanoyl, n-C18:0) [periplasm] + Glycerol [periplasm]. Cardiolipin synthase (periplasmic, n-C18:0), encoded by clsB.
- Cardiolipin (tetraoctadec-11-enoyl, n-C18:1) [periplasm] + Glycerol [periplasm] + 0.383494 prot_P0A6H8 [cytosol] → 2 Phosphatidylglycerol (dioctadec-11-enoyl, n-C18:1) [periplasm]. Cardiolipin synthase (periplasmic, n-C18:1) (reversible), encoded by clsA.
- 2 Phosphatidylglycerol (dioctadec-11-enoyl, n-C18:1) [periplasm] + 11.4499 prot_P0A6H8 [cytosol] → Cardiolipin (tetraoctadec-11-enoyl, n-C18:1) [periplasm] + Glycerol [periplasm]. Cardiolipin synthase (periplasmic, n-C18:1), encoded by clsA.
- Cardiolipin (tetraoctadec-11-enoyl, n-C18:1) [periplasm] + Glycerol [periplasm] + 0.709625 prot_P0AA84 [cytosol] → 2 Phosphatidylglycerol (dioctadec-11-enoyl, n-C18:1) [periplasm]. Cardiolipin synthase (periplasmic, n-C18:1) (reversible), encoded by clsB.
- 2 Phosphatidylglycerol (dioctadec-11-enoyl, n-C18:1) [periplasm] + 9.94862 prot_P0AA84 [cytosol] → Cardiolipin (tetraoctadec-11-enoyl, n-C18:1) [periplasm] + Glycerol [periplasm]. Cardiolipin synthase (periplasmic, n-C18:1), encoded by clsB.
- Glycerol 2-phosphate [periplasm] + H2O [periplasm] + 0.267068 prot_P00634 [cytosol] → Glycerol [periplasm] + Phosphate [periplasm]. Glycerol 2-phosphate phosphatase (periplasmic) (EC 3.1.3.19), encoded by phoA.
- Glycine betaine [periplasm] + H+ [periplasm] + 0.564968 prot_P0ABD1 [cytosol] → Glycine betaine [cytosol] + H+ [cytosol]. Glycine betaine transport via proton symport (periplasm), encoded by yeaV.
- Glycine betaine [periplasm] + H+ [periplasm] + 0.585962 prot_P0C0L7 [cytosol] → Glycine betaine [cytosol] + H+ [cytosol]. Glycine betaine transport via proton symport (periplasm), encoded by proP.
- Glycine [periplasm] + H+ [periplasm] + 0.564968 prot_P0ABD1 [cytosol] → Glycine [cytosol] + H+ [cytosol]. Glycine transport in via proton symport (periplasm), encoded by yeaV.
- Glycine [periplasm] + H+ [periplasm] + 0.551923 prot_P0AAE0 [cytosol] → Glycine [cytosol] + H+ [cytosol]. Glycine transport in via proton symport (periplasm), encoded by cycA.
- H+ [periplasm] + L-Homoserine [cytosol] + 0.332991 prot_P0AA67 [cytosol] → H+ [cytosol] + L-Homoserine [periplasm]. L-homoserineserine efflux via proton symport, encoded by rhtA.
- H+ [periplasm] + L-Homoserine [cytosol] + 0.239605 prot_P0AG34 [cytosol] → H+ [cytosol] + L-Homoserine [periplasm]. L-homoserineserine efflux via proton symport, encoded by rhtB.
- Hydrogen [cytosol] + 2 H+ [cytosol] + Ubiquinone-8 [cytosol] + 0.639638 prot_P69739 [cytosol] + 1.04171 prot_P0ACD8 [cytosol] + 0.216958 prot_P0AAM1 [cytosol] → 2 H+ [periplasm] + Ubiquinol-8 [cytosol]. Hydrogenase (ubiquinone-8: 2 protons) (periplasm), encoded by hyaB and hyaC and hyaA.
- L-alanine-D-glutamate [periplasm] + H+ [periplasm] + 0.578622 prot_P75742 [cytosol] → L-alanine-D-glutamate [cytosol] + H+ [cytosol]. L-alanyl-D-glutamate transport in via proton symport (periplasm), encoded by dtpD.
- L-alanine-D-glutamate [periplasm] + H+ [periplasm] + 0.576827 prot_P77304 [cytosol] → L-alanine-D-glutamate [cytosol] + H+ [cytosol]. L-alanyl-D-glutamate transport in via proton symport (periplasm), encoded by dtpA.
- L-alanine-D-glutamate [periplasm] + H+ [periplasm] + 0.572382 prot_P36837 [cytosol] → L-alanine-D-glutamate [cytosol] + H+ [cytosol]. L-alanyl-D-glutamate transport in via proton symport (periplasm), encoded by dtpB.
- L-alanine-D-glutamate [periplasm] + H+ [periplasm] + 0.566827 prot_P39276 [cytosol] → L-alanine-D-glutamate [cytosol] + H+ [cytosol]. L-alanyl-D-glutamate transport in via proton symport (periplasm), encoded by dtpC.
- L-alanine-L-glutamate [periplasm] + H+ [periplasm] + 0.576827 prot_P77304 [cytosol] → L-alanine-L-glutamate [cytosol] + H+ [cytosol]. L-alanyl-L-glutamate transport in via proton symport (periplasm), encoded by dtpA.
- L-alanine-L-glutamate [periplasm] + H+ [periplasm] + 0.572382 prot_P36837 [cytosol] → L-alanine-L-glutamate [cytosol] + H+ [cytosol]. L-alanyl-L-glutamate transport in via proton symport (periplasm), encoded by dtpB.
- L-alanine-L-glutamate [periplasm] + H+ [periplasm] + 0.566827 prot_P39276 [cytosol] → L-alanine-L-glutamate [cytosol] + H+ [cytosol]. L-alanyl-L-glutamate transport in via proton symport (periplasm), encoded by dtpC.
- L-alanine-L-glutamate [periplasm] + H+ [periplasm] + 0.578622 prot_P75742 [cytosol] → L-alanine-L-glutamate [cytosol] + H+ [cytosol]. L-alanyl-L-glutamate transport in via proton symport (periplasm), encoded by dtpD.
- H+ [periplasm] + Lactose [cytosol] + 0.454466 prot_P31122 [cytosol] → H+ [cytosol] + Lactose [periplasm]. Lactose transport via proton aniport (periplasm), encoded by ydeA.
- H+ [periplasm] + Lactose [cytosol] + 0.456688 prot_P33026 [cytosol] → H+ [cytosol] + Lactose [periplasm]. Lactose transport via proton aniport (periplasm), encoded by setB.
- H+ [periplasm] + Lactose [cytosol] + 0.456335 prot_P31675 [cytosol] → H+ [cytosol] + Lactose [periplasm]. Lactose transport via proton aniport (periplasm), encoded by setA.
- H+ [periplasm] + L-Leucine [cytosol] + 0.247874 prot_P76249 [cytosol] → H+ [cytosol] + L-Leucine [periplasm]. L-leucine transport out via proton antiport (periplasm), encoded by leuE.
- H+ [periplasm] + L-Leucine [cytosol] + 0.478397 prot_P39277 [cytosol] → H+ [cytosol] + L-Leucine [periplasm]. L-leucine transport out via proton antiport (periplasm), encoded by yjeH.
- H+ [periplasm] + L-Lysine [cytosol] + 0.247607 prot_P11667 [cytosol] → H+ [cytosol] + L-Lysine [periplasm]. L-lysine transport out via proton antiport (cytoplasm to periplasm), encoded by argO.
- H+ [periplasm] + L-Lysine [cytosol] + 0.345513 prot_P75826 [cytosol] → H+ [cytosol] + L-Lysine [periplasm]. L-lysine transport out via proton antiport (cytoplasm to periplasm), encoded by lysO.
- H+ [periplasm] + Melibiose [periplasm] + 0.56235 prot_P02921 [cytosol] → H+ [cytosol] + Melibiose [cytosol]. Melibiose transport in via symport (periplasm), encoded by melB.
- H+ [periplasm] + Melibiose [periplasm] + 0.496827 prot_P02920 [cytosol] → H+ [cytosol] + Melibiose [cytosol]. Melibiose transport in via symport (periplasm), encoded by lacY.
- H+ [periplasm] + L-Methionine [cytosol] + 0.247874 prot_P76249 [cytosol] → H+ [cytosol] + L-Methionine [periplasm]. L-methionine tranport out via proton antiport (periplasm), encoded by leuE.
- H+ [periplasm] + L-Methionine [cytosol] + 0.478397 prot_P39277 [cytosol] → H+ [cytosol] + L-Methionine [periplasm]. L-methionine tranport out via proton antiport (periplasm), encoded by yjeH.
- H+ [periplasm] + Minocycline [periplasm] + 2.70494 prot_P0AE06 [cytosol] + 3.6233 prot_P24177 [cytosol] + 1.72247 prot_P02930 [cytosol] → H+ [cytosol] + Minocycline [extracellular space]. Minocycline transport via TolC system, encoded by acrA and tolC and acrD.
- H+ [periplasm] + Minocycline [periplasm] + 3.64019 prot_P31224 [cytosol] + 2.70494 prot_P0AE06 [cytosol] + 1.72247 prot_P02930 [cytosol] → H+ [cytosol] + Minocycline [extracellular space]. Minocycline transport via TolC system, encoded by acrA and tolC and acrB.
- H+ [periplasm] + Manganese [cytosol] + 0.351784 prot_P69380 [cytosol] → H+ [cytosol] + Manganese [periplasm]. Manganese (Mn+2) transport out via proton antiport (periplasm), encoded by fieF.
- H+ [periplasm] + Manganese [cytosol] + 0.370491 prot_P75757 [cytosol] → H+ [cytosol] + Manganese [periplasm]. Manganese (Mn+2) transport out via proton antiport (periplasm), encoded by zitB.
- D-Mannitol [periplasm] + Phosphoenolpyruvate [cytosol] + 0.0118506 prot_P0AA04 [cytosol] + 0.0826017 prot_P08839 [cytosol] + 0.0883327 prot_P00550 [cytosol] → D-Mannitol 1-phosphate [cytosol] + Pyruvate [cytosol]. Mannitol transport via PEP:Pyr PTS (periplasm), encoded by ptsH and mtlA and ptsI.
- D-Mannitol [periplasm] + Phosphoenolpyruvate [cytosol] + 0.0118506 prot_P0AA04 [cytosol] + 0.0826017 prot_P08839 [cytosol] + 0.06364 prot_P69826 [cytosol] + 0.0208525 prot_P69824 [cytosol] → D-Mannitol 1-phosphate [cytosol] + Pyruvate [cytosol]. Mannitol transport via PEP:Pyr PTS (periplasm), encoded by ptsH and cmtB and cmtA and ptsI.
- 2 Undecaprenyl-diphospho-N-acetylmuramoyl-(N-acetylglucosamine)-L-ala-D-glu-meso-2,6-diaminopimeloyl-D-ala-D-ala [cytosol] + 4.08169 prot_P0ABG4 [cytosol] + 4.90536 prot_P0AF16 [cytosol] + 2.42681 prot_P46022 [cytosol] → 2 H+ [cytosol] + Two linked disacharide pentapeptide murein units (uncrosslinked, middle of chain) [periplasm] + 2 Undecaprenyl diphosphate [cytosol]. Murein polymerizing transglycosylase, encoded by murJ and ftsW and mtgA.
- Two linked disacharide pentapeptide murein units (uncrosslinked, middle of chain) [periplasm] + 2.21795 prot_P0AD68 [cytosol] + 2.46031 prot_P0AD65 [cytosol] + 3.25125 prot_P02918 [cytosol] → D-Alanine [periplasm] + Two disacharide linked murein units, pentapeptide crosslinked tetrapeptide (A2pm->D-ala) (middle of chain) [periplasm]. Murein crosslinking transpeptidase 1A:(A2pm->D-ala) (periplasm), encoded by mrdA and ftsI and mrcA.
- H2O [periplasm] + Two disacharide linked murein units, pentapeptide crosslinked tetrapeptide (A2pm->D-ala) (middle of chain) [periplasm] + 4.57243 prot_P0AEB2 [cytosol] → D-Alanine [periplasm] + Two disacharide linked murein units, tetrapeptide corsslinked tetrapeptide (A2pm->D-ala) (middle of chain) [periplasm]. Murein D,D-carboxypeptidase (murein5px4p) (periplasm) (EC 3.4.16.4), encoded by dacA.
- H2O [periplasm] + Two disacharide linked murein units, tetrapeptide corsslinked tetrapeptide (A2pm->D-ala) (middle of chain) [periplasm] + 0.0012733 prot_P24228 [cytosol] → Two linked disacharide tetrapeptide murein units (uncrosslinked, middle of chain) [periplasm]. Murein D,D-endopeptidase (murein4px4p) (periplasm), encoded by dacB.
- H2O [periplasm] + Two linked disacharide tetrapeptide murein units (uncrosslinked, middle of chain) [periplasm] + 0.117729 prot_P22525 [cytosol] → D-Alanine [periplasm] + Two linked disacharide tetrapeptide and tripeptide murein units (uncrosslinked, middle of chain) [periplasm]. Murein L,D-carboxypeptidase (murein4p4p) (periplasm) (EC 3.4.17.13), encoded by ldtD.
- H2O [periplasm] + Two linked disacharide tetrapeptide and tripeptide murein units (uncrosslinked, middle of chain) [periplasm] + 0.0601319 prot_P75954 [cytosol] → D-Alanine [periplasm] + Two linked disacharide tripeptide murein units (uncrosslinked, middle of chain) [periplasm]. Murein L,D-carboxypeptidase (murein4p3p) (periplasm) (EC 3.4.17.13), encoded by ldtC.
- Two linked disacharide tripeptide murein units (uncrosslinked, middle of chain) [periplasm] + 0.783686 prot_P0AGC3 [cytosol] → 2 N-Acetyl-D-glucosamine(anhydrous)N-Acetylmuramyl-tripeptide [periplasm]. Murein lytic transglycosylase (murein3p3p) (periplasm), encoded by slt.
- N-Acetyl-D-glucosamine(anhydrous)N-Acetylmuramyl-tripeptide [periplasm] + H2O [periplasm] + 43.6378 prot_P26365 [cytosol] → L-alanine-D-glutamate-meso-2,6-diaminoheptanedioate [periplasm] + N-Acetyl-D-glucosamine(anhydrous)N-Acetylmuramic acid [periplasm]. N-Acetyl-D-glucosamine(anhydrous)N-Acetylmuramyl-tripeptide amidase (periplasm), encoded by amiB.